Cardiolipin Biosynthesis CL(i-13:0/a-21:0/a-15:0/i-24:0) (SMP0056287, PW057205)

Organism: Homo sapiens
Category: Metabolite Pathway / Disease

Summary:
Cardiolipin (CL) is an important component of the inner mitochondrial membrane where it constitutes about 20% of the total lipid composition. It is essential for the optimal function of numerous enzymes that are involved in mitochondrial energy metabolism. (Wikipedia) Cardiolipin biosynthesis occurs mainly in the mitochondria, but there also exists an alternative synthesis route for CDP-diacylglycerol that takes place in the endoplasmic reticulum. This second route may supplement this pathway. All membrane-localized enzymes are coloured dark green in the image. First, dihydroxyacetone phosphate (or glycerone phosphate) from glycolysis is used by the cytosolic enzyme glycerol-3-phosphate dehydrogenase [NAD(+)] to synthesize sn-glycerol 3-phosphate. Second, the mitochondrial outer membrane enzyme glycerol-3-phosphate acyltransferase esterifies an acyl-group to the sn-1 position of sn-glycerol 3-phosphate to form 1-acyl-sn-glycerol 3-phosphate (lysophosphatidic acid or LPA). Third, the enzyme 1-acyl-sn-glycerol-3-phosphate acyltransferase converts LPA into phosphatidic acid (PA or 1,2-diacyl-sn-glycerol 3-phosphate) by esterifying an acyl-group to the sn-2 position of the glycerol backbone. PA is then transferred to the inner mitochondrial membrane to continue cardiolipin synthesis. Fourth, magnesium-dependent phosphatidate cytidylyltransferase catalyzes the conversion of PA into CDP-diacylglycerol. Fifth, CDP-diacylglycerol--glycerol-3-phosphate 3-phosphatidyltransferase synthesizes phosphatidylglycerophosphate (PGP). Sixth, phosphatidylglycerophosphatase and protein-tyrosine phosphatase dephosphorylates PGP to form phosphatidylglycerol (PG). Last, cardiolipin synthase catalyzes the synthesis of cardiolipin by transferring a phosphatidyl group from a second CDP-diacylglycerol to PG. It requires a divalent metal cation cofactor. Newly synthesized cardiolipins undergo remodeling, a process carried out by the enzyme tafazzin. A mutated tafazzin gene disrupts this post-synthetic remodeling and causes Barth syndrome (BTHS), an X-linked human disease (PMID: 16973164). BTHS patients seem to lack acyl specificity and consequently, many potential cardiolipin species can exist (PMID: 16226238).

Reactions:
1. NADH + Dihydroxyacetone phosphate + Hydrogen Ion => NAD + Glycerol 3-phosphate; enzyme: Glycerol-3-phosphate dehydrogenase [NAD(+)], cytoplasmic (GPD1)
2. Isotridecanoyl-CoA + Glycerol 3-phosphate => Coenzyme A + LPA(i-13:0/0:0); enzyme: Glycerol-3-phosphate acyltransferase 1, mitochondrial (GPAM)
3. LPA(i-13:0/0:0) + Anteisoheneicosanoyl-CoA => Coenzyme A + PA(i-13:0/a-21:0); enzyme: 1-acyl-sn-glycerol-3-phosphate acyltransferase epsilon (AGPAT5)
4. Cytidine triphosphate + PA(i-13:0/a-21:0) => Pyrophosphate + CDP-DG(i-13:0/a-21:0); enzyme: Phosphatidate cytidylyltransferase 2 (CDS2); EC 2.7.7.41
5. CDP-DG(i-13:0/a-21:0) + Glycerol 3-phosphate => Cytidine monophosphate + PGP(i-13:0/a-21:0); enzyme: CDP-diacylglycerol--glycerol-3-phosphate 3-phosphatidyltransferase, mitochondrial (PGS1); EC 2.7.8.5
6. PGP(i-13:0/a-21:0) + Water => PG(i-13:0/a-21:0) + Phosphate; enzyme: Phosphatidylglycerophosphatase and protein-tyrosine phosphatase 1 (PTPMT1)
7. CDP-DG(a-15:0/i-24:0) + PG(i-13:0/a-21:0) => CL(i-13:0/a-21:0/a-15:0/i-24:0) + Cytidine monophosphate; enzyme: Cardiolipin synthase (CRLS1)

Linked pathways:
Glycolysis via Dihydroxyacetone phosphate

Proteins:
Phosphatidate cytidylyltransferase 2 (CDS2, O95674); Cardiolipin synthase (CRLS1, Q9UJA2); CDP-diacylglycerol--glycerol-3-phosphate 3-phosphatidyltransferase, mitochondrial (PGS1, Q32NB8); Glycerol-3-phosphate acyltransferase 1, mitochondrial (GPAM, Q9HCL2); Glycerol-3-phosphate dehydrogenase [NAD(+)], cytoplasmic (GPD1, P21695); Phosphatidylglycerophosphatase and protein-tyrosine phosphatase 1 (PTPMT1, Q8WUK0); 1-acyl-sn-glycerol-3-phosphate acyltransferase epsilon (AGPAT5, Q9NUQ2)

Metabolites:
Anteisoheneicosanoyl-CoA; CDP-DG(a-15:0/i-24:0); CDP-DG(i-13:0/a-21:0); CL(i-13:0/a-21:0/a-15:0/i-24:0); Coenzyme A; Cytidine monophosphate; Cytidine triphosphate; Dihydroxyacetone phosphate; Glycerol 3-phosphate; Hydrogen Ion; Isotridecanoyl-CoA; LPA(i-13:0/0:0); NAD; NADH; PA(i-13:0/a-21:0); PG(i-13:0/a-21:0); PGP(i-13:0/a-21:0); Phosphate; Pyrophosphate; Water

References:
PMID 16678169, PMID 21173190, PMID 22409430, PMID 18238778, PMID 16460752, PMID 24549054, PMID 7772607, PMID 14702039, PMID 17974005